AGORA2 Erysipelotrichaceae bacterium sp 3 1 53: Vitamin B12 metabolism
Organism: Erysipelotrichaceae bacterium sp 3 1 53
5 reactions and 3 genes.

reaction | equation | compartment | EC | gene rule | PMID
CBIAT: Cobinamide adenyltransferase | ATP + Cobinamide + H+ <=> Adenosyl cobinamide + triphosphate(5-) | cytosol | 2.5.1.17 | 658659.3.peg.3403 | -
CBLAT: cob(I)alamin adenosyltransferase | ATP + Cob(I)alamin + H+ <=> Adenosylcobalamin + triphosphate(5-) | cytosol | 2.5.1.17 | 658659.3.peg.3403 | -
CYRDAAT: cob(I)yrinic acid a,c-diamide adenosyltransferase | ATP + Cob(I)yrinate a,c diamide + H+ => Adenosyl cobyrinate diamide + triphosphate(5-) | cytosol | 2.5.1.17 | 658659.3.peg.3403 | -
UPP3MT: uroporphyrinogen methyltransferase | 2 S-Adenosyl-L-methionine + Uroporphyrinogen III => 2 S-Adenosyl-L-homocysteine + dihydrosirohydrochlorin + H+ | cytosol | 2.1.1.107 | 658659.3.peg.1034 | -
SHCHD2: sirohydrochlorin dehydrogenase (NAD) | dihydrosirohydrochlorin + NAD+ => H+ + NADH + sirohydrochlorin | cytosol | 1.3.1.76, 2.1.1.107 | 658659.3.peg.1030 and 658659.3.peg.1034 | -

Genes: 658659.3.peg.3403, 658659.3.peg.1030, 658659.3.peg.1034